GCF_964248465.1 (pascalaldo/bigg_models_data): Transport of unknown mechanism
Organism: an organism or community that the file does not name
5 reactions.
The model file names no subsystems; reactions are grouped by the subsystem or pathway that their identifiers have in BiGG, VMH, KEGG or MetaCyc, so a group may be only a fragment of its pathway.

1. DH23t
   2,3-Dihydroxybenzoate [cytosol] + H+ [cytosol] => 2,3-dihydroxybenzoate [extracellular space]

Boundary reactions, cytosol, both ways: Biotin.

Boundary reactions, extracellular space, leaves the system: Hydroxylamine.

Boundary reactions, extracellular space, both ways: Thiamin; Trimethylamine.